Xylene degradation in Ruegeria pomeroyi (strain ATCC 700808 / DSM 15171 / DSS-3)
Subsystem of Path2Models BMID000000140623, a genome-scale metabolic model of Ruegeria pomeroyi (strain ATCC 700808 / DSM 15171 / DSS-3). It holds 2 reactions and 2 genes.
The model assigns no subsystems; reactions are grouped by the KEGG pathway of their KEGG reaction, so a group may be only a fragment of its pathway. Arrows are two-way because the pipeline did not curate directions.

reaction | equation | compartment | EC | gene rule | PMID
R05247 | H(+) + NADH(2-) + dioxygen + p-cumate <-> cis-5,6-dihydroxy-4-isopropylcyclohexa-1,3-dienecarboxylate + NAD(+) | intracellular | 1.13.11.-, 1.14.12.- | SPO3737 | -
2-Hydroxy-5-methyl-cis,cis-muconate 2-Oxo-5-methyl-cis-muconate isomerase | 2-Hydroxy-5-methyl-cis,cis-muconate <-> 5-methyl-2-oxo-3-hexene-1,6-dioate | intracellular | 5.3.2.- | SPO1193 | -

Genes: SPO3737, SPO1193